iMM904_NADcorrected_1127_FTHFLm_YPEtoh (tlawrence3/Tasmanian-Devil): Tyrosine Tryptophan and Phenylalanine Metabolism
Organism: Saccharomyces cerevisiae S288C
33 reactions and 29 genes.

1. catalase, EC 1.11.1.21, 1.11.1.6
   2 Hydrogen_peroxide => 2 H2O + O2  (cytoplasm)
   Genes: CTT1

2. catalase A peroxisomal, EC 1.11.1.21, 1.11.1.6
   2 Hydrogen_peroxide => 2 H2O + O2  (peroxisome)
   Genes: CTA1

3. 3 deoxy D arabino heptulosonate 7 phosphate synthetase, EC 2.5.1.54
   D Erythrose 4 phosphate + H2O + Phosphoenolpyruvate => 2 Dehydro 3 deoxy D arabino heptonate 7 phosphate + Phosphate  (cytoplasm)
   Genes: ARO4 or ARO3

4. 3 dehydroquinate synthase, EC 4.2.3.4
   2 Dehydro 3 deoxy D arabino heptonate 7 phosphate => 3_Dehydroquinate + Phosphate  (cytoplasm)
   Genes: ARO1

5. 3 dehydroquinate dehydratase irreversible, EC 4.2.1.10
   3_Dehydroquinate => 3_Dehydroshikimate + H2O  (cytoplasm)
   Genes: ARO1

6. shikimate dehydrogenase
   3_Dehydroshikimate + H + Nicotinamide adenine dinucleotide phosphate reduced => Nicotinamide adenine dinucleotide phosphate + Shikimate  (cytoplasm)
   Genes: ARO1

7. shikimate kinase, EC 2.7.1.71
   ATP + Shikimate => ADP + H + Shikimate 5 phosphate  (cytoplasm)
   Genes: ARO1

8. 3 phosphoshikimate 1 carboxyvinyltransferase irreversible
   Phosphoenolpyruvate + Shikimate 5 phosphate => 5 O 1 Carboxyvinyl 3 phosphoshikimate + Phosphate  (cytoplasm)
   Genes: ARO1

9. chorismate synthase, EC 4.2.3.5
   5 O 1 Carboxyvinyl 3 phosphoshikimate => chorismate + Phosphate  (cytoplasm)
   Genes: ARO2

10. chorismate mutase, EC 5.4.99.5
   chorismate => Prephenate  (cytoplasm)
   Genes: ARO7

11. prephenate dehydrogenase, EC 1.3.1.12
   Nicotinamide adenine dinucleotide + Prephenate => 3 4 Hydroxyphenyl pyruvate + CO2 + Nicotinamide adenine dinucleotide reduced  (cytoplasm)

12. tyrosine transaminase irreversible, EC 2.6.1.1, 2.6.1.5, 2.6.1.57
   3 4 Hydroxyphenyl pyruvate + L_Glutamate => 2_Oxoglutarate + L_Tyrosine  (cytoplasm)
   Genes: ARO8 or ARO9 or AAT2

13. phenylalanine transaminase, EC 2.6.1.1, 2.6.1.5, 2.6.1.57
   2_Oxoglutarate + L_Phenylalanine <=> L_Glutamate + Phenylpyruvate  (cytoplasm)
   Genes: ARO9 or ARO8

14. tryptophan transaminase, EC 2.6.1.27
   2_Oxoglutarate + L_Tryptophan <=> L_Glutamate + Indolepyruvate  (cytoplasm)
   Genes: ARO8 or ARO9

15. Indole 3 pyruvate decarboxylase, EC 4.1.1.43, 4.1.1.74
   H + Indolepyruvate <=> CO2 + Indole 3 acetaldehyde  (cytoplasm)
   Genes: PDC5 or PDC1 or PDC6 or ARO10

16. L tyrosine N formyltransferase
   10_Formyltetrahydrofolate + L_Tyrosine => N Formyl L tyrosine + H + 5 6 7 8 Tetrahydrofolate  (cytoplasm)
   Genes: DIT1

17. N formyltyrosine oxidase
   2 N Formyl L tyrosine + H + Nicotinamide adenine dinucleotide phosphate reduced => N N bisformyl dityrosine + Nicotinamide adenine dinucleotide phosphate  (cytoplasm)
   Genes: DIT2 and NCP1

18. prephenate dehydrogenase NADP, EC 1.3.1.13
   Nicotinamide adenine dinucleotide phosphate + Prephenate => 3 4 Hydroxyphenyl pyruvate + CO2 + Nicotinamide adenine dinucleotide phosphate reduced  (cytoplasm)
   Genes: TYR1

19. prephenate dehydratase, EC 4.2.1.51, 4.2.1.91
   H + Prephenate => CO2 + H2O + Phenylpyruvate  (cytoplasm)
   Genes: PHA2

20. 2 deoxy D arabino heptulosonate 7 phosphate synthetase mitochondrial, EC 2.5.1.54
   D Erythrose 4 phosphate + H2O + Phosphoenolpyruvate => 2 Dehydro 3 deoxy D arabino heptonate 7 phosphate + Phosphate  (mitochondrion)
   Genes: ARO3

21. diamine transaminase, EC 2.3.1.57
   Acetyl_CoA + Spermine => N1_Acetylspermine + Coenzyme_A + H  (cytoplasm)

22. Spermidine acetyltransferase, EC 2.3.1.57
   Acetyl_CoA + Spermidine => N1_Acetylspermidine + Coenzyme_A + H  (cytoplasm)

23. tyrosine transaminase irreversible mitochondrial, EC 2.6.1.1, 2.6.1.5, 2.6.1.57
   3 4 Hydroxyphenyl pyruvate + L_Glutamate => 2_Oxoglutarate + L_Tyrosine  (mitochondrion)
   Genes: AAT1

24. 3 hydroxyanthranilate 3 4 dioxygenase, EC 1.13.11.6
   3_Hydroxyanthranilate + O2 => 2 Amino 3 carboxymuconate semialdehyde + H  (cytoplasm)
   Genes: BNA1

25. anthranilate phosphoribosyltransferase, EC 2.4.2.18
   Anthranilate + 5 Phospho alpha D ribose 1 diphosphate => Diphosphate + N 5 Phospho D ribosyl anthranilate  (cytoplasm)
   Genes: TRP4

26. phosphoribosylanthranilate isomerase irreversible, EC 5.3.1.24
   N 5 Phospho D ribosyl anthranilate => 1 2 Carboxyphenylamino 1 deoxy D ribulose 5 phosphate  (cytoplasm)
   Genes: TRP1

27. indole 3 glycerol phosphate synthase, EC 4.1.1.48
   1 2 Carboxyphenylamino 1 deoxy D ribulose 5 phosphate + H => C 3 Indolyl glycerol 3 phosphate + CO2 + H2O  (cytoplasm)
   Genes: TRP3

28. tryptophan synthase indoleglycerol phosphate, EC 4.2.1.20
   C 3 Indolyl glycerol 3 phosphate + L_Serine => Glyceraldehyde 3 phosphate + H2O + L_Tryptophan  (cytoplasm)
   Genes: TRP5

29. L Tryptophanoxygen 2 3 oxidoreductase decyclizing, EC 1.13.11.11, 1.13.11.52
   O2 + L_Tryptophan => L_Formylkynurenine  (cytoplasm)
   Genes: BNA2

30. N Formyl L kynurenine amidohydrolase, EC 3.5.1.9
   L_Formylkynurenine + H2O => L_Kynurenine + Formate + H  (cytoplasm)
   Genes: BNA7

31. kynureninase, EC 3.7.1.3
   L_Kynurenine + H2O => L_Alanine + Anthranilate + H  (cytoplasm)
   Genes: BNA5

32. kynurenine 3 monooxygenase, EC 1.14.13.9
   L_Kynurenine + H + Nicotinamide adenine dinucleotide phosphate reduced + O2 => H2O + 3 Hydroxy L kynurenine + Nicotinamide adenine dinucleotide phosphate  (cytoplasm)
   Genes: BNA4

33. 3 Hydroxy L kynurenine hydrolase, EC 3.7.1.3
   H2O + 3 Hydroxy L kynurenine => 3_Hydroxyanthranilate + L_Alanine  (cytoplasm)
   Genes: BNA5

Genes: BNA1, TRP4, CTT1, CTA1, ARO7, ARO2, ARO4, ARO3, ARO1, BNA7, BNA5, TRP3, PDC5, PDC1, PDC6, ARO10, BNA4, DIT2, NCP1, ARO9, ARO8, TYR1, PHA2, TRP1, BNA2, TRP5, DIT1, AAT2, AAT1